Biosynthesis of secondary metabolites - Schlesneria sp. DSM 10557 (part 1 of 2)
KEGG pathway schl01110
Organism: Schlesneria sp. DSM 10557 (Prokaryotes > Bacteria > Planctomycetota > Schlesneria)
The steps and any description are KEGG's general ones. This genome's genes are matched to them by orthology.
Only part of this genome's gene assignments is listed here.
Class: Pathway map

[Valine/isoleucine biosynthesis, pyruvate => valine / 2-oxobutanoate => isoleucine (module M00019, complete in this genome)]
(1) Pyruvate <=> (S)-2-Acetolactate. (S)-2-Acetolactate + CO2 <=> 2 Pyruvate (R00226, EC 2.2.1.6). Catalysed by acetolactate synthase I/II/III large subunit: ilvB (QJS52_16300); acetolactate synthase I/III small subunit: ilvN (QJS52_02155).
(2) (S)-2-Acetolactate <=> 3-Hydroxy-3-methyl-2-oxobutanoic acid (R05071, EC 1.1.1.86). Catalysed by ketol-acid reductoisomerase: ilvC (QJS52_02150).
(3) 3-Hydroxy-3-methyl-2-oxobutanoic acid <=> (R)-2,3-Dihydroxy-3-methylbutanoate. (R)-2,3-Dihydroxy-3-methylbutanoate + NADP+ <=> 3-Hydroxy-3-methyl-2-oxobutanoic acid + NADPH + H+ (R04440, EC 1.1.1.86). Catalysed by ketol-acid reductoisomerase: ilvC.
  Alternative to steps 2-3: (S)-2-Acetolactate => (R)-2,3-Dihydroxy-3-methylbutanoate. (R)-2,3-Dihydroxy-3-methylbutanoate + NADP+ <=> (S)-2-Acetolactate + NADPH + H+ (R04439, EC 1.1.1.86). Catalysed by ketol-acid reductoisomerase: ilvC.
(4) (R)-2,3-Dihydroxy-3-methylbutanoate <=> 3-Methyl-2-oxobutanoic acid. (R)-2,3-Dihydroxy-3-methylbutanoate <=> 3-Methyl-2-oxobutanoic acid + H2O (R04441, EC 4.2.1.9). Catalysed by dihydroxy-acid dehydratase: ilvD (QJS52_14615).
(5) 3-Methyl-2-oxobutanoic acid <=> L-Valine. Reaction R01214.
(6) New starting compound: 2-Oxobutanoate <=> (S)-2-Aceto-2-hydroxybutanoate. Pyruvate + 2-Oxobutanoate <=> (S)-2-Aceto-2-hydroxybutanoate + CO2 (R08648, EC 2.2.1.6). Catalysed by acetolactate synthase I/II/III large subunit: ilvB; acetolactate synthase I/III small subunit: ilvN.
(7) (S)-2-Aceto-2-hydroxybutanoate <=> (R)-3-Hydroxy-3-methyl-2-oxopentanoate (R05069, EC 1.1.1.86). Catalysed by ketol-acid reductoisomerase: ilvC.
(8) (R)-3-Hydroxy-3-methyl-2-oxopentanoate <=> (R)-2,3-Dihydroxy-3-methylpentanoate. (R)-2,3-Dihydroxy-3-methylpentanoate + NADP+ <=> (R)-3-Hydroxy-3-methyl-2-oxopentanoate + NADPH + H+ (R05068, EC 1.1.1.86). Catalysed by ketol-acid reductoisomerase: ilvC.
(9) (R)-2,3-Dihydroxy-3-methylpentanoate <=> (S)-3-Methyl-2-oxopentanoic acid. (R)-2,3-Dihydroxy-3-methylpentanoate <=> (S)-3-Methyl-2-oxopentanoic acid + H2O (R05070, EC 4.2.1.9). Catalysed by dihydroxy-acid dehydratase: ilvD.
(10) (S)-3-Methyl-2-oxopentanoic acid <=> L-Isoleucine. Reaction R02199.

[C5 isoprenoid biosynthesis, non-mevalonate pathway (module M00096, complete in this genome)]
(1) D-Glyceraldehyde 3-phosphate + Pyruvate <=> 1-Deoxy-D-xylulose 5-phosphate. Pyruvate + D-Glyceraldehyde 3-phosphate <=> 1-Deoxy-D-xylulose 5-phosphate + CO2 (R05636, EC 2.2.1.7). Catalysed by 1-deoxy-D-xylulose-5-phosphate synthase: dxs (QJS52_17650).
(2) 1-Deoxy-D-xylulose 5-phosphate <=> 2-C-Methyl-D-erythritol 4-phosphate. Reaction R05688.
(3) 2-C-Methyl-D-erythritol 4-phosphate <=> 4-(Cytidine 5'-diphospho)-2-C-methyl-D-erythritol. Reaction R05633.
(4) 4-(Cytidine 5'-diphospho)-2-C-methyl-D-erythritol <=> 2-Phospho-4-(cytidine 5'-diphospho)-2-C-methyl-D-erythritol. 4-(Cytidine 5'-diphospho)-2-C-methyl-D-erythritol + ATP <=> 2-Phospho-4-(cytidine 5'-diphospho)-2-C-methyl-D-erythritol + ADP (R05634, EC 2.7.1.148). Catalysed by 4-diphosphocytidyl-2-C-methyl-D-erythritol kinase: ispE (QJS52_16735).
(5) 2-Phospho-4-(cytidine 5'-diphospho)-2-C-methyl-D-erythritol <=> 2-C-Methyl-D-erythritol 2,4-cyclodiphosphate. 2-Phospho-4-(cytidine 5'-diphospho)-2-C-methyl-D-erythritol <=> 2-C-Methyl-D-erythritol 2,4-cyclodiphosphate + CMP (R05637, EC 4.6.1.12). Catalysed by 2-C-methyl-D-erythritol 2,4-cyclodiphosphate synthase: ispF (QJS52_13660).
(6) 2-C-Methyl-D-erythritol 2,4-cyclodiphosphate <=> 1-Hydroxy-2-methyl-2-butenyl 4-diphosphate. 2-C-Methyl-D-erythritol 2,4-cyclodiphosphate + 2 Reduced ferredoxin <=> 1-Hydroxy-2-methyl-2-butenyl 4-diphosphate + H2O + 2 Oxidized ferredoxin (R08689, EC 1.17.7.1). Catalysed by (E)-4-hydroxy-3-methylbut-2-enyl-diphosphate synthase: ispG (QJS52_22230). Alternatively: 1-Hydroxy-2-methyl-2-butenyl 4-diphosphate + H2O + Oxidized flavodoxin <=> 2-C-Methyl-D-erythritol 2,4-cyclodiphosphate + Reduced flavodoxin (R10859, EC 1.17.7.3). Catalysed by (E)-4-hydroxy-3-methylbut-2-enyl-diphosphate synthase: ispG.
(7) 1-Hydroxy-2-methyl-2-butenyl 4-diphosphate <=> Isopentenyl diphosphate. 1-Hydroxy-2-methyl-2-butenyl 4-diphosphate + 2 Reduced ferredoxin + 2 H+ <=> Isopentenyl diphosphate + 2 Oxidized ferredoxin + H2O (R05884, EC 1.17.7.4). Catalysed by 4-hydroxy-3-methylbut-2-en-1-yl diphosphate reductase: ispH (QJS52_16715).
(8) Isopentenyl diphosphate <=> Dimethylallyl diphosphate. Reaction R01123.

[Lysine biosynthesis, DAP aminotransferase pathway, aspartate => lysine (module M00527, complete in this genome)]
(1) L-Aspartate <=> 4-Phospho-L-aspartate. Reaction R00480.
(2) 4-Phospho-L-aspartate <=> L-Aspartate 4-semialdehyde. L-Aspartate 4-semialdehyde + Orthophosphate + NADP+ <=> 4-Phospho-L-aspartate + NADPH + H+ (R02291, EC 1.2.1.11). Catalysed by aspartate-semialdehyde dehydrogenase: QJS52_17940.
(3) L-Aspartate 4-semialdehyde <=> (2S,4S)-4-Hydroxy-2,3,4,5-tetrahydrodipicolinate. Reaction R10147.
(4) (2S,4S)-4-Hydroxy-2,3,4,5-tetrahydrodipicolinate <=> 2,3,4,5-Tetrahydrodipicolinate. 2,3,4,5-Tetrahydrodipicolinate + NAD+ + H2O <=> (2S,4S)-4-Hydroxy-2,3,4,5-tetrahydrodipicolinate + NADH + H+ (R04198, EC 1.17.1.8). Catalysed by 4-hydroxy-tetrahydrodipicolinate reductase: dapB (QJS52_20235). Alternatively: 2,3,4,5-Tetrahydrodipicolinate + NADP+ + H2O <=> (2S,4S)-4-Hydroxy-2,3,4,5-tetrahydrodipicolinate + NADPH + H+ (R04199, EC 1.17.1.8). Catalysed by 4-hydroxy-tetrahydrodipicolinate reductase: dapB.
(5) 2,3,4,5-Tetrahydrodipicolinate <=> LL-2,6-Diaminoheptanedioate. Reaction R07613.
(6) LL-2,6-Diaminoheptanedioate <=> meso-2,6-Diaminoheptanedioate (R02735, EC 5.1.1.7). Catalysed by diaminopimelate epimerase: dapF (QJS52_01560).
(7) meso-2,6-Diaminoheptanedioate <=> L-Lysine. meso-2,6-Diaminoheptanedioate <=> L-Lysine + CO2 (R00451, EC 4.1.1.20). Catalysed by diaminopimelate decarboxylase: lysA (QJS52_17935).

[Shikimate pathway, phosphoenolpyruvate + erythrose-4P => chorismate (module M00022, complete in this genome)]
(1) Phosphoenolpyruvate + D-Erythrose 4-phosphate <=> 2-Dehydro-3-deoxy-D-arabino-heptonate 7-phosphate. Reaction R01826.
(2) 2-Dehydro-3-deoxy-D-arabino-heptonate 7-phosphate <=> 3-Dehydroquinate. 2-Dehydro-3-deoxy-D-arabino-heptonate 7-phosphate <=> 3-Dehydroquinate + Orthophosphate (R03083, EC 4.2.3.4). Catalysed by 3-dehydroquinate synthase: aroB (QJS52_21280).
(3) 3-Dehydroquinate <=> 3-Dehydroshikimate. Reaction R03084.
(4) 3-Dehydroshikimate <=> Shikimate. Shikimate + NADP+ <=> 3-Dehydroshikimate + NADPH + H+ (R02413, EC 1.1.1.25). Catalysed by shikimate dehydrogenase: aroE (QJS52_20655).
(5) Shikimate <=> Shikimate 3-phosphate. Reaction R02412.
(6) Shikimate 3-phosphate <=> 5-O-(1-Carboxyvinyl)-3-phosphoshikimate. Phosphoenolpyruvate + Shikimate 3-phosphate <=> Orthophosphate + 5-O-(1-Carboxyvinyl)-3-phosphoshikimate (R03460, EC 2.5.1.19). Catalysed by 3-phosphoshikimate 1-carboxyvinyltransferase: aroA (QJS52_02320).
(7) 5-O-(1-Carboxyvinyl)-3-phosphoshikimate <=> Chorismate. 5-O-(1-Carboxyvinyl)-3-phosphoshikimate <=> Chorismate + Orthophosphate (R01714, EC 4.2.3.5). Catalysed by chorismate synthase: aroC (QJS52_09860).

[Tryptophan biosynthesis, chorismate => tryptophan (module M00023, complete in this genome)]
(1) Chorismate <=> Anthranilate. Chorismate + Ammonia <=> Anthranilate + Pyruvate + H2O (R00985, EC 4.1.3.27). Catalysed by anthranilate synthase component I: trpE (QJS52_09440); anthranilate synthase component II: QJS52_05375. Alternatively: Chorismate + L-Glutamine <=> Anthranilate + Pyruvate + L-Glutamate (R00986, EC 4.1.3.27). Catalysed by anthranilate synthase component I: trpE; anthranilate synthase component II: QJS52_05375.
(2) Anthranilate <=> N-(5-Phospho-D-ribosyl)anthranilate. Reaction R01073.
(3) N-(5-Phospho-D-ribosyl)anthranilate <=> 1-(2-Carboxyphenylamino)-1-deoxy-D-ribulose 5-phosphate. Reaction R03509.
(4) 1-(2-Carboxyphenylamino)-1-deoxy-D-ribulose 5-phosphate <=> Indoleglycerol phosphate. 1-(2-Carboxyphenylamino)-1-deoxy-D-ribulose 5-phosphate <=> Indoleglycerol phosphate + CO2 + H2O (R03508, EC 4.1.1.48). Catalysed by indole-3-glycerol phosphate synthase: trpC (QJS52_15125).
(5) Indoleglycerol phosphate <=> L-Tryptophan. L-Serine + Indoleglycerol phosphate <=> L-Tryptophan + D-Glyceraldehyde 3-phosphate + H2O (R02722, EC 4.2.1.20). Catalysed by tryptophan synthase alpha chain: trpA (QJS52_07720).

[Leucine biosynthesis, 2-oxoisovalerate => 2-oxoisocaproate (module M00432, complete in this genome)]
(1) 3-Methyl-2-oxobutanoic acid + Acetyl-CoA <=> alpha-Isopropylmalate. alpha-Isopropylmalate + CoA <=> Acetyl-CoA + 3-Methyl-2-oxobutanoic acid + H2O (R01213, EC 2.3.3.13). Catalysed by 2-isopropylmalate synthase: cimA (QJS52_12075).
(2) alpha-Isopropylmalate <=> (2R,3S)-3-Isopropylmalate. alpha-Isopropylmalate <=> 2-Isopropylmaleate + H2O (R03968, EC 4.2.1.33). Catalysed by 3-isopropylmalate/(R)-2-methylmalate dehydratase large subunit: leuC (QJS52_01640); 3-isopropylmalate/(R)-2-methylmalate dehydratase small subunit: leuD (QJS52_20340). Then: (2R,3S)-3-Isopropylmalate <=> 2-Isopropylmaleate + H2O (R04001, EC 4.2.1.33). Catalysed by 3-isopropylmalate/(R)-2-methylmalate dehydratase large subunit: leuC; 3-isopropylmalate/(R)-2-methylmalate dehydratase small subunit: leuD.
(3) (2R,3S)-3-Isopropylmalate => 4-Methyl-2-oxopentanoate. (2R,3S)-3-Isopropylmalate + NAD+ <=> (2S)-2-Isopropyl-3-oxosuccinate + NADH + H+ (R04426, EC 1.1.1.85). Catalysed by 3-isopropylmalate dehydrogenase: leuB (QJS52_07285). Then: 4-Methyl-2-oxopentanoate + CO2 <=> (2S)-2-Isopropyl-3-oxosuccinate (R01652). Non-enzymatic.

[Ornithine-ammonia cycle (module M00978, complete in this genome)]
(1) Ammonia <=> L-Glutamine. Reaction R00253.
(2) L-Glutamine <=> Carbamoyl phosphate. 2 ATP + L-Glutamine + HCO3- + H2O <=> 2 ADP + Orthophosphate + L-Glutamate + Carbamoyl phosphate (R00575, EC 6.3.5.5). Catalysed by carbamoyl-phosphate synthase large subunit: carB (QJS52_04825); carbamoyl-phosphate synthase small subunit: carA (QJS52_22810).
(3) Carbamoyl phosphate <=> L-Citrulline. Carbamoyl phosphate + L-Ornithine <=> Orthophosphate + L-Citrulline (R01398, EC 2.1.3.3). Catalysed by ornithine carbamoyltransferase: argF (QJS52_17785).
(4) L-Citrulline <=> N-(L-Arginino)succinate. Reaction R01954.
(5) N-(L-Arginino)succinate <=> L-Arginine. N-(L-Arginino)succinate <=> Fumarate + L-Arginine (R01086, EC 4.3.2.1). Catalysed by argininosuccinate lyase: argH (QJS52_20710).
(6) L-Arginine <=> CO2 + Ammonia. L-Arginine + 2 H2O <=> L-Ornithine + CO2 + 2 Ammonia (R13308, EC 3.5.3.27). Catalysed by arginine dihydrolase: QJS52_04315.

[dTDP-L-Rha biosynthesis, Glc-1P => dTDP-L-Rha (module M00793, complete in this genome)]
(1) D-Glucose 1-phosphate <=> dTDP-glucose. dTTP + D-Glucose 1-phosphate <=> Diphosphate + dTDP-glucose (R02328, EC 2.7.7.24). Catalysed by glucose-1-phosphate thymidylyltransferase: rfbA (QJS52_01940).
(2) dTDP-glucose <=> dTDP-4-oxo-6-deoxy-D-glucose. dTDP-glucose <=> dTDP-4-oxo-6-deoxy-D-glucose + H2O (R06513, EC 4.2.1.46). Catalysed by dTDP-glucose 4,6-dehydratase: rfbB (QJS52_01935).
(3) dTDP-4-oxo-6-deoxy-D-glucose <=> dTDP-4-dehydro-beta-L-rhamnose (R06514, EC 5.1.3.13). Catalysed by dTDP-4-dehydrorhamnose 3,5-epimerase: rfbC (QJS52_11620), rfbC (QJS52_24675).
(4) dTDP-4-dehydro-beta-L-rhamnose <=> dTDP-L-rhamnose. Reaction R02777.

[Heme biosynthesis, plants and bacteria, glutamate => heme (module M00121, partly present)]
(1) L-Glutamate <=> L-Glutamyl-tRNA(Glu). tRNA(Glu) + L-Glutamate + ATP <=> L-Glutamyl-tRNA(Glu) + Diphosphate + AMP (R05578, EC 6.1.1.17). Catalysed by glutamyl-tRNA synthetase: gltX (QJS52_15375).
(2) L-Glutamyl-tRNA(Glu) <=> (S)-4-Amino-5-oxopentanoate. L-Glutamyl-tRNA(Glu) + NADPH + H+ <=> (S)-4-Amino-5-oxopentanoate + tRNA(Glu) + NADP+ (R04109, EC 1.2.1.70). Catalysed by glutamyl-tRNA reductase: hemA (QJS52_18060).
(3) (S)-4-Amino-5-oxopentanoate <=> 5-Aminolevulinate. Reaction R02272.
(4) 5-Aminolevulinate <=> Porphobilinogen. 2 5-Aminolevulinate <=> Porphobilinogen + 2 H2O (R00036, EC 4.2.1.24). Catalysed by porphobilinogen synthase: hemB (QJS52_12000).
(5) Porphobilinogen <=> Hydroxymethylbilane. 4 Porphobilinogen + H2O <=> Hydroxymethylbilane + 4 Ammonia (R00084, EC 2.5.1.61). Catalysed by hydroxymethylbilane synthase: hemC (QJS52_23585).
(6) Hydroxymethylbilane <=> Uroporphyrinogen III. Hydroxymethylbilane <=> Uroporphyrinogen III + H2O (R03165, EC 4.2.1.75). Catalysed by uroporphyrinogen III methyltransferase / synthase: cobA (QJS52_07665).
(7) Uroporphyrinogen III <=> Coproporphyrinogen III. Uroporphyrinogen III <=> Coproporphyrinogen III + 4 CO2 (R03197, EC 4.1.1.37). Catalysed by uroporphyrinogen decarboxylase: hemE (QJS52_18075).
(8) Coproporphyrinogen III <=> Protoporphyrinogen IX. Reaction R03220 or R06895.
(9) Protoporphyrinogen IX <=> Protoporphyrin. Protoporphyrinogen IX + 3 Oxygen <=> Protoporphyrin + 3 Hydrogen peroxide (R03222, EC 1.3.3.4). Catalysed by protoporphyrinogen/coproporphyrinogen III oxidase: hemG (QJS52_18080).
(10) Protoporphyrin <=> Heme. Reaction R00310.

[Histidine biosynthesis, PRPP => histidine (module M00026, partly present)]
(1) 5-Phospho-alpha-D-ribose 1-diphosphate <=> 1-(5-Phospho-D-ribosyl)-ATP. 1-(5-Phospho-D-ribosyl)-ATP + Diphosphate <=> ATP + 5-Phospho-alpha-D-ribose 1-diphosphate (R01071, EC 2.4.2.17). Catalysed by ATP phosphoribosyltransferase: hisG (QJS52_09845).
(2) 1-(5-Phospho-D-ribosyl)-ATP <=> Phosphoribosyl-AMP. Reaction R04035.
(3) Phosphoribosyl-AMP <=> 5-(5-Phospho-D-ribosylaminoformimino)-1-(5-phosphoribosyl)-imidazole-4-carboxamide. Phosphoribosyl-AMP + H2O <=> 5-(5-Phospho-D-ribosylaminoformimino)-1-(5-phosphoribosyl)-imidazole-4-carboxamide (R04037, EC 3.5.4.19). Catalysed by phosphoribosyl-AMP cyclohydrolase: hisI (QJS52_09840).
(4) 5-(5-Phospho-D-ribosylaminoformimino)-1-(5-phosphoribosyl)-imidazole-4-carboxamide <=> N-(5'-Phospho-D-1'-ribulosylformimino)-5-amino-1-(5''-phospho-D-ribosyl)-4-imidazolecarboxamide. Reaction R04640.
(5) N-(5'-Phospho-D-1'-ribulosylformimino)-5-amino-1-(5''-phospho-D-ribosyl)-4-imidazolecarboxamide <=> D-erythro-1-(Imidazol-4-yl)glycerol 3-phosphate. N-(5'-Phospho-D-1'-ribulosylformimino)-5-amino-1-(5''-phospho-D-ribosyl)-4-imidazolecarboxamide + L-Glutamine <=> D-erythro-1-(Imidazol-4-yl)glycerol 3-phosphate + 1-(5'-Phosphoribosyl)-5-amino-4-imidazolecarboxamide + L-Glutamate (R04558, EC 4.3.2.10). Catalysed by imidazole glycerol-phosphate synthase subunit HisF: hisF (QJS52_04400); imidazole glycerol-phosphate synthase subunit HisH: hisH (QJS52_00965).
(6) D-erythro-1-(Imidazol-4-yl)glycerol 3-phosphate <=> 3-(Imidazol-4-yl)-2-oxopropyl phosphate. Reaction R03457.
(7) 3-(Imidazol-4-yl)-2-oxopropyl phosphate <=> L-Histidinol phosphate. L-Histidinol phosphate + 2-Oxoglutarate <=> 3-(Imidazol-4-yl)-2-oxopropyl phosphate + L-Glutamate (R03243, EC 2.6.1.9). Catalysed by histidinol-phosphate aminotransferase: hisC (QJS52_01235).
(8) L-Histidinol phosphate <=> L-Histidinol. Reaction R03013.
(9) L-Histidinol <=> L-Histidinal. L-Histidinol + NAD+ <=> L-Histidinal + NADH + H+ (R03012, EC 1.1.1.23). Catalysed by histidinol dehydrogenase: hisD (QJS52_04235).
(10) L-Histidinal <=> L-Histidine. L-Histidinal + H2O + NAD+ <=> L-Histidine + NADH + H+ (R01163, EC 1.1.1.23). Catalysed by histidinol dehydrogenase: hisD.

[Phenylalanine biosynthesis, chorismate => phenylpyruvate => phenylalanine (module M00024, partly present)]
(1) Chorismate <=> Prephenate (R01715, EC 5.4.99.5). Catalysed by chorismate mutase: aroH (QJS52_19220); chorismate mutase / prephenate dehydratase: pheA (QJS52_17290).
(2) Prephenate <=> Phenylpyruvate. Prephenate <=> Phenylpyruvate + H2O + CO2 (R01373, EC 4.2.1.51). Catalysed by chorismate mutase / prephenate dehydratase: pheA.
(3) Phenylpyruvate <=> L-Phenylalanine. L-Phenylalanine + 2-Oxoglutarate <=> Phenylpyruvate + L-Glutamate (R00694, EC 2.6.1.9). Catalysed by histidinol-phosphate aminotransferase: hisC.

[Pantothenate biosynthesis, valine/L-aspartate => pantothenate (module M00119, partly present)]
(1) L-Valine <=> 3-Methyl-2-oxobutanoic acid. Reaction R01214.
(2) 3-Methyl-2-oxobutanoic acid <=> 2-Dehydropantoate. 5,10-Methylenetetrahydrofolate + 3-Methyl-2-oxobutanoic acid + H2O <=> Tetrahydrofolate + 2-Dehydropantoate (R01226, EC 2.1.2.11). Catalysed by 3-methyl-2-oxobutanoate hydroxymethyltransferase: panB (QJS52_02535).
(3) 2-Dehydropantoate <=> (R)-Pantoate. Reaction R02472.
(4) New starting compound: L-Aspartate <=> beta-Alanine. L-Aspartate <=> beta-Alanine + CO2 (R00489, EC 4.1.1.11). Catalysed by aspartate 1-decarboxylase: panD (QJS52_05425).
(5) (R)-Pantoate + beta-Alanine <=> Pantothenate. ATP + (R)-Pantoate + beta-Alanine <=> AMP + Diphosphate + Pantothenate (R02473, EC 6.3.2.1). Catalysed by pantoate--beta-alanine ligase: panC (QJS52_22910).

[Trehalose biosynthesis, D-glucose-1P => trehalose (module M00565, partly present)]
(1) D-Glucose 1-phosphate <=> ADP-glucose. Reaction R00948.
(2) ADP-glucose <=> Amylose. ADP-glucose + Amylose <=> ADP + Amylose (R02421, EC 2.4.1.21). Catalysed by starch synthase: glgA (QJS52_14485).
(3) Amylose <=> Starch (R02110, EC 2.4.1.18). Catalysed by 1,4-alpha-glucan branching enzyme: QJS52_17810.
(4) Starch <=> Maltodextrin. Starch + n H2O <=> (n+1) Maltodextrin (R11261, EC 3.2.1.68). Catalysed by isoamylase: glgX (QJS52_00400), glgX (QJS52_20255).
(5) Maltodextrin <=> 1-alpha-D-[(1->4)-alpha-D-Glucosyl](n-1)-alpha-D-glucopyranoside. Reaction R01824.
(6) 1-alpha-D-[(1->4)-alpha-D-Glucosyl](n-1)-alpha-D-glucopyranoside <=> alpha,alpha-Trehalose. Reaction R11256.

[Further reactions]
  Glycolate + Oxygen <=> Glyoxylate + Hydrogen peroxide (R00475, EC 1.1.3.15). Catalysed by glycolate dehydrogenase FAD-linked subunit: QJS52_18855; glycolate dehydrogenase FAD-binding subunit: QJS52_12370.
  Glyoxylate + L-Glutamate <=> 2-Oxoglutarate + Glycine. Glycine + 2-Oxoglutarate <=> Glyoxylate + L-Glutamate (R00372, EC 2.6.1.44). Catalysed by alanine-glyoxylate transaminase / serine-glyoxylate transaminase / serine-pyruvate transaminase: QJS52_01555.
  Glycine <=> L-Serine. 5,10-Methylenetetrahydrofolate + Glycine + H2O <=> Tetrahydrofolate + L-Serine (R00945, EC 2.1.2.1). Catalysed by glycine hydroxymethyltransferase: glyA (QJS52_08675).
  L-Serine + Glyoxylate <=> Hydroxypyruvate + Glycine (R00588, EC 2.6.1.45). Catalysed by alanine-glyoxylate transaminase / serine-glyoxylate transaminase / serine-pyruvate transaminase: QJS52_01555.
  Glycine <=> Ammonia. Glycine + Tetrahydrofolate + NAD+ <=> 5,10-Methylenetetrahydrofolate + Ammonia + CO2 + NADH + H+ (R01221, EC 1.4.1.27). Catalysed by glycine cleavage system P protein (glycine dehydrogenase) subunit 1: gcvPA (QJS52_12025); dihydrolipoyl dehydrogenase: lpdA (QJS52_09275), lpdA (QJS52_22700); glycine cleavage system T protein (aminomethyltransferase): gcvT (QJS52_06795).
  GTP <=> 2,5-Diamino-6-(5-phospho-D-ribosylamino)pyrimidin-4(3H)-one. GTP + 4 H2O <=> Formate + 2,5-Diamino-6-(5-phospho-D-ribosylamino)pyrimidin-4(3H)-one + 2 Orthophosphate (R00425, EC 3.5.4.25). Catalysed by 3,4-dihydroxy 2-butanone 4-phosphate synthase / GTP cyclohydrolase II: ribA (QJS52_08190).
  2,5-Diamino-6-(5-phospho-D-ribosylamino)pyrimidin-4(3H)-one <=> 5-Amino-6-(5'-phosphoribosylamino)uracil. 2,5-Diamino-6-(5-phospho-D-ribosylamino)pyrimidin-4(3H)-one + H2O <=> 5-Amino-6-(5'-phosphoribosylamino)uracil + Ammonia (R03459, EC 3.5.4.26). Catalysed by diaminohydroxyphosphoribosylaminopyrimidine deaminase / 5-amino-6-(5-phosphoribosylamino)uracil reductase: ribD (QJS52_00445).
  5-Amino-6-(5'-phosphoribosylamino)uracil <=> 5-Amino-6-(5'-phospho-D-ribitylamino)uracil. 5-Amino-6-(5'-phospho-D-ribitylamino)uracil + NADP+ <=> 5-Amino-6-(5'-phosphoribosylamino)uracil + NADPH + H+ (R03458, EC 1.1.1.193). Catalysed by diaminohydroxyphosphoribosylaminopyrimidine deaminase / 5-amino-6-(5-phosphoribosylamino)uracil reductase: ribD.
  D-Ribulose 5-phosphate <=> L-3,4-Dihydroxybutan-2-one 4-phosphate. D-Ribulose 5-phosphate <=> L-3,4-Dihydroxybutan-2-one 4-phosphate + Formate (R07281, EC 4.1.99.12). Catalysed by 3,4-dihydroxy 2-butanone 4-phosphate synthase / GTP cyclohydrolase II: ribA.
  5-Amino-6-(1-D-ribitylamino)uracil + L-3,4-Dihydroxybutan-2-one 4-phosphate <=> 6,7-Dimethyl-8-(D-ribityl)lumazine. 5-Amino-6-(1-D-ribitylamino)uracil + L-3,4-Dihydroxybutan-2-one 4-phosphate <=> 6,7-Dimethyl-8-(D-ribityl)lumazine + 2 H2O + Orthophosphate (R04457, EC 2.5.1.78). Catalysed by 6,7-dimethyl-8-ribityllumazine synthase: ribE (QJS52_13100).
  Demethylmenaquinol <=> Menaquinol. Demethylmenaquinol + S-Adenosyl-L-methionine <=> Menaquinol + S-Adenosyl-L-homocysteine (R09736, EC 2.1.1.163). Catalysed by demethylmenaquinone methyltransferase / 2-methoxy-6-polyprenyl-1,4-benzoquinol methylase: ubiE (QJS52_05350).
  2-Methoxy-6-all-trans-polyprenyl-1,4-benzoquinol <=> 5-Methoxy-2-methyl-3-(all-trans-polyprenyl)benzene-1,4-diol. S-Adenosyl-L-methionine + 2-Methoxy-6-all-trans-polyprenyl-1,4-benzoquinol <=> S-Adenosyl-L-homocysteine + 5-Methoxy-2-methyl-3-(all-trans-polyprenyl)benzene-1,4-diol (R09737, EC 2.1.1.201). Catalysed by demethylmenaquinone methyltransferase / 2-methoxy-6-polyprenyl-1,4-benzoquinol methylase: ubiE.
  D-Mannose 6-phosphate <=> D-Mannose 1-phosphate (R01818, EC 5.4.2.8). Catalysed by phosphomannomutase: glmM (QJS52_10505).
  Uroporphyrinogen III <=> Precorrin 2. 2 S-Adenosyl-L-methionine + Uroporphyrinogen III <=> 2 S-Adenosyl-L-homocysteine + Precorrin 2 (R03194, EC 2.1.1.107). Catalysed by uroporphyrinogen III methyltransferase / synthase: cobA.
  Indoleglycerol phosphate <=> Indole. Indoleglycerol phosphate <=> Indole + D-Glyceraldehyde 3-phosphate (R02340, EC 4.2.1.20). Catalysed by tryptophan synthase alpha chain: trpA.
  L-Methionine <=> S-Adenosyl-L-methionine. Orthophosphate + Diphosphate + S-Adenosyl-L-methionine <=> ATP + L-Methionine + H2O (R00177, EC 2.5.1.6). Catalysed by S-adenosylmethionine synthetase: metK (QJS52_11280).
  Acetyl-CoA + Oxaloacetate <=> Citrate. Citrate + CoA <=> Acetyl-CoA + H2O + Oxaloacetate (R00351, EC 2.3.3.5). Catalysed by 2-methylcitrate synthase: QJS52_01915.
  Citrate <=> cis-Aconitate. Citrate <=> cis-Aconitate + H2O (R01325, EC 4.2.1.3). Catalysed by aconitate hydratase A / 2-methylisocitrate dehydratase: acnA (QJS52_17125).
  cis-Aconitate <=> Isocitrate. Isocitrate <=> cis-Aconitate + H2O (R01900, EC 4.2.1.3). Catalysed by aconitate hydratase A / 2-methylisocitrate dehydratase: acnA.
